Serinicoccus-marinus (paromita98/RECONSTRUCTION-OF-GENOME-SCALE-METABOLIC-MODEL): PWY-8017-2
Organism: Serinicoccus marinus
5 reactions and 4 genes.

1. L-Tryptophan:2-oxoglutarate aminotransferase (rxn00483_c0), EC 2.6.1.1, 2.6.1.57, 2.6.1.27
   2-Oxoglutarate + L-Tryptophan <=> L-Glutamate + Indolepyruvate  (cytosol)
   Genes: NZ_CP043808_1_2527599_2528771

2. 5-Hydroxy-L-tryptophan:2-oxoglutarate aminotransferase (rxn01947_c0), EC 2.6.1.1, 2.6.1.57, 2.6.1.27
   2-Oxoglutarate + 5-Hydroxy-L-tryptophan <=> L-Glutamate + 5-Hydroxyindolepyruvate  (cytosol)
   Genes: NZ_CP043808_1_2527599_2528771

3. 3-(aryl)acrylate reductase (rxn40746_c0), EC 1.3.8.15
   (E)-Cinnamate + ETF-Reduced => H+ + ETF-Oxidized + Phenylpropanoate  (cytosol)
   Genes: NZ_CP043808_1_2274596_2273430 or NZ_CP043808_1_2679251_2680408 or NZ_CP043808_1_871750_872880

4. 3-(aryl)acrylate reductase (rxn45361_c0), EC 1.3.8.15
   ETF-Reduced + (2E)-3-(1H-indol-3-yl)prop-2-enoate => H+ + ETF-Oxidized + 3-(1H-indol-3-yl)propanoate  (cytosol)
   Genes: NZ_CP043808_1_2274596_2273430 or NZ_CP043808_1_2679251_2680408 or NZ_CP043808_1_871750_872880

5. 3-(aryl)acrylate reductase (rxn46031_c0), EC 1.3.8.15
   4-Coumarate + ETF-Reduced => H+ + ETF-Oxidized + Phloretate  (cytosol)
   Genes: NZ_CP043808_1_2274596_2273430 or NZ_CP043808_1_2679251_2680408 or NZ_CP043808_1_871750_872880

Genes: NZ_CP043808_1_2527599_2528771, NZ_CP043808_1_2274596_2273430, NZ_CP043808_1_2679251_2680408, NZ_CP043808_1_871750_872880